Pseudomonas_aeruginosa_F5677_SEED_model (liaochen1988/Source_code_for_Pseudomonas_Metabolomics_Paper): Pentose phosphate pathway
Organism: Pseudomonas aeruginosa
12 reactions and 14 genes.
The model file names no subsystems; reactions are grouped by the subsystem or pathway that their identifiers have in BiGG, VMH, KEGG or MetaCyc, so a group may be only a fragment of its pathway.

- ATP + D-Ribose <-> ADP + H+ + ribose-5-phosphate in the cytosol_0. ATP:D-ribose 5-phosphotransferase (EC 2.7.1.15), encoded by fig|287.6612.peg.3389.
- ATP + ribose-5-phosphate <-> AMP + H+ + PRPP in the cytosol_0. ATP D ribose 5 phosphate diphosphotransferase (EC 2.7.6.1), encoded by fig|287.6612.peg.5325.
- Glyceraldehyde3-phosphate + Sedoheptulose7-phosphate <-> ribose-5-phosphate + D-Xylulose5-phosphate in the cytosol_0. Sedoheptulose 7 phosphate D glyceraldehyde 3 phosphate glycolaldehyde transferase (EC 2.2.1.1), encoded by fig|287.6612.peg.587.
- D-Ribulose5-phosphate <-> D-Xylulose5-phosphate in the cytosol_0. D-Ribulose-5-phosphate 3-epimerase (EC 5.1.3.1), encoded by fig|287.6612.peg.650 or fig|287.6612.peg.5871.
- Phosphate + D-Xylulose5-phosphate -> H2O + Glyceraldehyde3-phosphate + Acetylphosphate in the cytosol_0. D Xylulose 5 phosphate D glyceraldehyde 3 phosphate lyase adding phosphate acetyl phosphate forming (EC 4.1.2.22, 4.1.2.9), encoded by fig|287.6612.peg.1491.
- 2-Keto-3-deoxy-6-phosphogluconate <-> Pyruvate + Glyceraldehyde3-phosphate in the cytosol_0. 2 dehydro 3 deoxy D gluconate 6 phosphate D glyceraldehyde 3 phosphate lyase (EC 4.1.2.-, 4.1.2.14), encoded by (fig|287.6612.peg.2032 or fig|287.6612.peg.1990) and (fig|287.6612.peg.1990 or fig|287.6612.peg.2032).
- Glyceraldehyde3-phosphate + Sedoheptulose7-phosphate <-> D-fructose-6-phosphate + D-Erythrose4-phosphate in the cytosol_0. sedoheptulose 7 phosphate D glyceraldehyde 3 phosphate glyceronetransferase (EC 2.2.1.2), encoded by fig|287.6612.peg.2380.
- ATP + Glycerate <-> ADP + H+ + 2-Phospho-D-glycerate in the cytosol_0. ATP R glycerate 2 phosphotransferase (EC 2.7.1.-, 2.7.1.165, 2.7.1.31), encoded by fig|287.6612.peg.6266.
- ADP + H+ + deoxyribose-5-phosphate <-> ATP + Thyminose in the cytosol_0. Deoxyribokinase (EC 2.7.1.15), encoded by fig|287.6612.peg.3389.
- NADP + beta-D-Glucose 6-phosphate <-> NADPH + H+ + 6-phospho-D-glucono-1-5-lactone in the cytosol_0. beta-D-Glucose-6-phosphate:NADP+ 1-oxoreductase (EC 1.1.1.49), encoded by fig|287.6612.peg.6186 or fig|287.6612.peg.1988.
- H2O + 6-phospho-D-glucono-1-5-lactone -> H+ + 6-Phospho-D-gluconate in the cytosol_0. 6-Phospho-D-glucono-1,5-lactone lactonohydrolase (EC 3.1.1.31), encoded by fig|287.6612.peg.1989.
- 6-Phospho-D-gluconate -> H2O + 2-Keto-3-deoxy-6-phosphogluconate in the cytosol_0. 6 Phospho D gluconate hydro lyase2 dehydro 3 deoxy 6 phospho D gluconate forming (EC 4.2.1.12), encoded by fig|287.6612.peg.1977.